Pathway: Citrate cycle (TCA cycle) - Flagellimonas sp. HMM57
KEGG pathway flg00020
Organism: Flagellimonas sp. HMM57 (Prokaryotes > Bacteria > Bacteroidota > Flagellimonas)
The steps and any description are KEGG's general ones. This genome's genes are matched to them by orthology.
Class: Metabolism > Carbohydrate metabolism

## Citrate cycle (TCA cycle, Krebs cycle) (module M00009, complete in this genome)
1) Acetyl-CoA + Oxaloacetate <=> Citrate. Citrate + CoA <=> Acetyl-CoA + H2O + Oxaloacetate (R00351, EC 2.3.3.1). Catalysed by citrate synthase: LV716_11955.
2) Citrate <=> Isocitrate. Citrate <=> cis-Aconitate + H2O (R01325, EC 4.2.1.3). Catalysed by aconitate hydratase A / 2-methylisocitrate dehydratase: LV716_01760. Then: Isocitrate <=> cis-Aconitate + H2O (R01900, EC 4.2.1.3). Catalysed by aconitate hydratase A / 2-methylisocitrate dehydratase: LV716_01760. Alternatively: Citrate <=> Isocitrate (R01324, EC 4.2.1.3). Catalysed by aconitate hydratase A / 2-methylisocitrate dehydratase: LV716_01760.
3) Isocitrate => 2-Oxoglutarate. Isocitrate + NADP+ <=> Oxalosuccinate + NADPH + H+ (R01899, EC 1.1.1.42). Catalysed by isocitrate dehydrogenase: LV716_09755, LV716_15050. Then: Oxalosuccinate <=> 2-Oxoglutarate + CO2 (R00268, EC 1.1.1.42). Catalysed by isocitrate dehydrogenase: LV716_09755, LV716_15050. Alternatively: Isocitrate + NADP+ <=> 2-Oxoglutarate + CO2 + NADPH + H+ (R00267, EC 1.1.1.42). Catalysed by isocitrate dehydrogenase: LV716_09755, LV716_15050.
4) 2-Oxoglutarate + Enzyme N6-(lipoyl)lysine => [Dihydrolipoyllysine-residue succinyltransferase] S-succinyldihydrolipoyllysine. 2-Oxoglutarate + Thiamin diphosphate <=> 3-Carboxy-1-hydroxypropyl-ThPP + CO2 (R00621, EC 1.2.4.2). Catalysed by 2-oxoglutarate dehydrogenase E1 component: LV716_04395. Then: 3-Carboxy-1-hydroxypropyl-ThPP + Enzyme N6-(lipoyl)lysine <=> [Dihydrolipoyllysine-residue succinyltransferase] S-succinyldihydrolipoyllysine + Thiamin diphosphate (R03316, EC 1.2.4.2). Catalysed by 2-oxoglutarate dehydrogenase E1 component: LV716_04395. Alternatively: 2-Oxoglutarate + Enzyme N6-(lipoyl)lysine <=> [Dihydrolipoyllysine-residue succinyltransferase] S-succinyldihydrolipoyllysine + CO2 (R01700, EC 1.2.4.2). Catalysed by 2-oxoglutarate dehydrogenase E1 component: LV716_04395.
5) [Dihydrolipoyllysine-residue succinyltransferase] S-succinyldihydrolipoyllysine <=> Succinyl-CoA + Enzyme N6-(dihydrolipoyl)lysine. Succinyl-CoA + Enzyme N6-(dihydrolipoyl)lysine <=> CoA + [Dihydrolipoyllysine-residue succinyltransferase] S-succinyldihydrolipoyllysine (R02570, EC 2.3.1.61). Catalysed by 2-oxoglutarate dehydrogenase E2 component (dihydrolipoamide succinyltransferase): LV716_01900, odhB (LV716_04390).
6) Enzyme N6-(dihydrolipoyl)lysine <=> Enzyme N6-(lipoyl)lysine. Enzyme N6-(dihydrolipoyl)lysine + NAD+ <=> Enzyme N6-(lipoyl)lysine + NADH + H+ (R07618, EC 1.8.1.4). Catalysed by dihydrolipoyl dehydrogenase: lpdA (LV716_00695), lpdA (LV716_15630).
7) Succinyl-CoA <=> Succinate. ATP + Succinate + CoA <=> ADP + Orthophosphate + Succinyl-CoA (R00405, EC 6.2.1.5). Catalysed by succinyl-CoA synthetase alpha subunit: sucD (LV716_16910); succinyl-CoA synthetase beta subunit: sucC (LV716_13055).
8) Succinate <=> Fumarate. Quinone + Succinate <=> Hydroquinone + Fumarate (R02164, EC 1.3.5.1). Catalysed by succinate dehydrogenase flavoprotein subunit: LV716_01560, LV716_07055; succinate dehydrogenase iron-sulfur subunit: LV716_01565, LV716_07060; succinate dehydrogenase cytochrome b subunit: LV716_01555, LV716_07050.
9) Fumarate <=> (S)-Malate. (S)-Malate <=> Fumarate + H2O (R01082, EC 4.2.1.2). Catalysed by fumarate hydratase, class II: fumC (LV716_17410).
10) (S)-Malate <=> Oxaloacetate. (S)-Malate + NAD+ <=> Oxaloacetate + NADH + H+ (R00342, EC 1.1.1.37). Catalysed by malate dehydrogenase: mdh (LV716_12300).

## Pyruvate oxidation, pyruvate => acetyl-CoA (module M00307, complete in this genome)
1) Pyruvate + Thiamin diphosphate => 2-(alpha-Hydroxyethyl)thiamine diphosphate. Pyruvate + Thiamin diphosphate <=> 2-(alpha-Hydroxyethyl)thiamine diphosphate + CO2 (R00014, EC 1.2.4.1). Catalysed by pyruvate dehydrogenase E1 component subunit alpha: pdhA (LV716_11495); pyruvate dehydrogenase E1 component subunit beta: LV716_03580.
2) 2-(alpha-Hydroxyethyl)thiamine diphosphate + Enzyme N6-(lipoyl)lysine <=> [Dihydrolipoyllysine-residue acetyltransferase] S-acetyldihydrolipoyllysine + Thiamin diphosphate (R03270, EC 1.2.4.1). Catalysed by pyruvate dehydrogenase E1 component subunit alpha: pdhA; pyruvate dehydrogenase E1 component subunit beta: LV716_03580.
3) [Dihydrolipoyllysine-residue acetyltransferase] S-acetyldihydrolipoyllysine <=> Acetyl-CoA + Enzyme N6-(dihydrolipoyl)lysine. Acetyl-CoA + Enzyme N6-(dihydrolipoyl)lysine <=> CoA + [Dihydrolipoyllysine-residue acetyltransferase] S-acetyldihydrolipoyllysine (R02569, EC 2.3.1.12). Catalysed by pyruvate dehydrogenase E2 component (dihydrolipoyllysine-residue acetyltransferase): LV716_11500.
Alternative to steps 1-3: Pyruvate => Acetyl-CoA. Pyruvate + CoA + NAD+ <=> Acetyl-CoA + CO2 + NADH + H+ (R00209, EC 1.2.1.104). Catalysed by pyruvate dehydrogenase E1 component subunit alpha: pdhA; pyruvate dehydrogenase E1 component subunit beta: LV716_03580; dihydrolipoyl dehydrogenase: lpdA; pyruvate dehydrogenase E2 component (dihydrolipoyllysine-residue acetyltransferase): LV716_11500.
4) Enzyme N6-(dihydrolipoyl)lysine <=> Enzyme N6-(lipoyl)lysine. Reaction R07618 (lpdA), as in step 6 of module M00009.

## Further reactions
Oxaloacetate => Phosphoenolpyruvate. ATP + Oxaloacetate <=> ADP + Phosphoenolpyruvate + CO2 (R00341, EC 4.1.1.49). Catalysed by phosphoenolpyruvate carboxykinase (ATP): pckA (LV716_04445), pckA (LV716_09865).
Pyruvate => Oxaloacetate. ATP + Pyruvate + HCO3- <=> ADP + Orthophosphate + Oxaloacetate (R00344, EC 6.4.1.1). Catalysed by pyruvate carboxylase subunit A: accC (LV716_13655).

## Modules complete in this genome
Citrate cycle, first carbon oxidation, oxaloacetate => 2-oxoglutarate (M00010)
Citrate cycle, second carbon oxidation, 2-oxoglutarate => oxaloacetate (M00011)
Gluconeogenesis, oxaloacetate => fructose-6P (M00003)
Citrate cycle (TCA cycle, Krebs cycle) (M00009)
Pyruvate oxidation, pyruvate => acetyl-CoA (M00307)
